SRR9222117.asm1 (Gibbons-Lab/2021_microbiome_course_data): Pyrimidine catabolism
Organism: an organism or community that the file does not name
6 reactions and 2 genes.
The model file names no subsystems; reactions are grouped by the subsystem or pathway that their identifiers have in BiGG, VMH, KEGG or MetaCyc, so a group may be only a fragment of its pathway.

- 5,6-dihydrouracil + H2O => N-Carbamoyl-beta-alanine + H+ in the cytosol. Dihydropyrimidinase (5,6-dihydrouracil) (EC 3.5.2.2), encoded by k141_178_37.
- N-Carbamoyl-beta-alanine + H2O + 2 H+ => Beta-Alanine + CO2 + Ammonium in the cytosol. B-ureidopropionase (EC 3.5.1.6), no gene assigned.
- 5,6-Dihydrothymine + H2O => 3-Ureidoisobutyrate + H+ in the cytosol. Dihydropyrimidinase (dihydrothymine) (EC 3.5.2.2), encoded by k141_178_37.
- 3-Ureidoisobutyrate + H2O + 2 H+ => D-3-Amino-isobutanoate + CO2 + Ammonium in the cytosol. Beta-ureidopropionase (D-3-amino-isobutanoate forming), no gene assigned.
- 5,6-dihydrouracil + NADP+ <=> H+ + NADPH + Uracil in the cytosol. Dihydrouracil dehydrogenase (NADP) (EC 1.3.1.2), encoded by k141_178_41.
- 5,6-Dihydrothymine + NADP+ <=> H+ + NADPH + Thymine in the cytosol. Dihydrothymin dehydrogenase (NADP) (EC 1.3.1.2), encoded by k141_178_41.

Genes: k141_178_37, k141_178_41